Cardiolipin Biosynthesis CL(12:0/i-14:0/22:0/22:0) (SMP0193664)

Organism: Homo sapiens
Category: Metabolite Pathway / Metabolic

Description:
Cardiolipin (CL) is an important component of the inner mitochondrial membrane where it constitutes about 20% of the total lipid composition. It is essential for the optimal function of numerous enzymes that are involved in mitochondrial energy metabolism (Wikipedia). Cardiolipin biosynthesis occurs mainly in the mitochondria, but there also exists an alternative synthesis route for CDP-diacylglycerol that takes place in the endoplasmic reticulum. This second route may supplement this pathway. All membrane-localized enzymes are coloured dark green in the image. First, dihydroxyacetone phosphate (or glycerone phosphate) from glycolysis is used by the cytosolic enzyme glycerol-3-phosphate dehydrogenase [NAD(+)] to synthesize sn-glycerol 3-phosphate. Second, the mitochondrial outer membrane enzyme glycerol-3-phosphate acyltransferase esterifies an acyl-group to the sn-1 position of sn-glycerol 3-phosphate to form 1-acyl-sn-glycerol 3-phosphate (lysophosphatidic acid or LPA). Third, the enzyme 1-acyl-sn-glycerol-3-phosphate acyltransferase converts LPA into phosphatidic acid (PA or 1,2-diacyl-sn-glycerol 3-phosphate) by esterifying an acyl-group to the sn-2 position of the glycerol backbone. PA is then transferred to the inner mitochondrial membrane to continue cardiolipin synthesis. Fourth, magnesium-dependent phosphatidate cytidylyltransferase catalyzes the conversion of PA into CDP-diacylglycerol. Fifth, CDP-diacylglycerol--glycerol-3-phosphate 3-phosphatidyltransferase synthesizes phosphatidylglycerophosphate (PGP). Sixth, phosphatidylglycerophosphatase and protein-tyrosine phosphatase dephosphorylates PGP to form phosphatidylglycerol (PG). Last, cardiolipin synthase catalyzes the synthesis of cardiolipin by transferring a phosphatidyl group from a second CDP-diacylglycerol to PG. It requires a divalent metal cation cofactor.

Reactions among these elements:
1. Dihydroxyacetone phosphate + NADH => Glycerol 3-phosphate + NAD; catalyst: Glycerol-3-phosphate dehydrogenase [NAD(+)], cytoplasmic (GPD1)
2. Lauroyl-CoA + Glycerol 3-phosphate => Coenzyme A + LysoPA(12:0/0:0); catalyst: Glycerol-3-phosphate acyltransferase (GPAM), glycerol-3-phosphate acyltransferase

Proteins:
Glycerol-3-phosphate dehydrogenase [NAD(+)], cytoplasmic (GPD1, P21695); 1-Acyl-sn-glycerol-3-phosphate acyltransferase epsilon (AGPAT5, Q9NUQ2); Phosphatidate cytidylyltransferase 2 (CDS2, O95674); CDP-diacylglycerol--glycerol-3-phosphate 3-phosphatidyltransferase, mitochondrial (PGS1, Q32NB8); Phosphatidylglycerophosphatase and protein-tyrosine phosphatase 1 (PTPMT1, Q8WUK0); Cardiolipin synthase (CRLS1, Q9UJA2); Glycerol-3-phosphate acyltransferase

Genes in the diagram:
GPAM

Metabolites:
CDP-DG(22:0/22:0); Coenzyme A; Cytidine monophosphate; Cytidine triphosphate; Dihydroxyacetone phosphate; Glycerol 3-phosphate; Hydrogen Ion; Isotetradecanoyl-CoA; Lauroyl-CoA; LysoPA(12:0/0:0); NAD; NADH; PG(16:0/16:0); Phosphate; Pyrophosphate; Water

References:
PMID 16678169, PMID 21173190, PMID 22409430, PMID 16460752, PMID 24549054, PMID 7772607, PMID 14702039, PMID 17974005